1310.8 (emmamglass/PATHGENN): Propanoate metabolism
Organism: Streptococcus sobrinus
4 reactions and 6 genes.
The model file names no subsystems; reactions are grouped by the subsystem or pathway that their identifiers have in BiGG, VMH, KEGG or MetaCyc, so a group may be only a fragment of its pathway.
Gene identifiers with a prefix, such as ssob:DK181_05760, appear to be sequence matches in KEGG and can belong to other species.

reaction | equation | compartment | EC | gene rule | PMID
2-Hydroxybutyrate:NAD+ oxidoreductase | 2-Hydroxybutyrate + NAD <-> 2-Oxobutyrate + NADH + H+ | cytosol | 1.1.1.27 | ssob:DK181_05760 or ssob:DK181_06235 | -
2-Oxobutanoate formate lyase | CoA + 2-Oxobutyrate <-> Propionyl-CoA + Formate | cytosol | 2.3.1.-, 2.3.1.54 | ssob:DK181_01885 | -
PTAALT-RXN | Phosphate + Propionyl-CoA <-> CoA + Propionyl phosphate | cytosol | 2.3.1.-, 2.3.1.222, 2.3.1.8 | ssob:DK181_05785 | -
ATP:propanoate phosphotransferase | Propionate + ATP <-> Propionyl phosphate + ADP | cytosol | 2.7.2.1, 2.7.2.15 | achr:C2U31_11105 or ssob:DK181_00940 | -